Pathway: Integrated stress response (ISR) signaling pathway - Mannheimia haemolytica USDA-ARS-USMARC-184
KEGG pathway mhat04156
Organism: Mannheimia haemolytica USDA-ARS-USMARC-184 (Prokaryotes > Bacteria > other Gammaproteobacteria > Mannheimia)
Genes are placed on KEGG's reference pathway by orthology. The organism may not use every step.
Class: Cellular Processes > Cell growth and death

## Genes
- dnaK (B824_5360): molecular chaperone DnaK [K04043]
- groL (B824_17090): chaperonin GroEL [K04077; EC 5.6.1.7]
- htpG (B824_1590): molecular chaperone HtpG [K04079]
